Pathway: Metabolic pathways - Rhodococcus oxybenzonivorans (part 4 of 10)
KEGG pathway roz01100
Organism: Rhodococcus oxybenzonivorans (Prokaryotes > Bacteria > Actinomycetota > Rhodococcus)
Genes are placed on KEGG's reference pathway by orthology. The organism may not use every step.
Only part of this genome's gene assignments is listed here.

[GABA (gamma-Aminobutyrate) shunt (module M00027, complete in this genome)]
(2) 4-Aminobutanoate <=> Succinate semialdehyde. 4-Aminobutanoate + 2-Oxoglutarate <=> Succinate semialdehyde + L-Glutamate (R01648, EC 2.6.1.19). Catalysed by 4-aminobutyrate aminotransferase: CBI38_04195; 4-aminobutyrate aminotransferase / (S)-3-amino-2-methylpropionate transaminase / 5-aminovalerate transaminase: CBI38_23305.
(3) Succinate semialdehyde <=> Succinate. Succinate semialdehyde + NAD+ + H2O <=> Succinate + NADH + H+ (R00713, EC 1.2.1.16). Catalysed by succinate-semialdehyde dehydrogenase / glutarate-semialdehyde dehydrogenase: CBI38_01615, CBI38_04190, CBI38_23310, CBI38_23560. Alternatively: Succinate semialdehyde + NADP+ + H2O <=> Succinate + NADPH + H+ (R00714, EC 1.2.1.16, 1.2.1.79). Catalysed by succinate-semialdehyde dehydrogenase / glutarate-semialdehyde dehydrogenase: CBI38_01615, CBI38_04190, CBI38_23310, CBI38_23560.

[Methionine degradation (module M00035, complete in this genome)]
(1) L-Methionine <=> S-Adenosyl-L-methionine. Orthophosphate + Diphosphate + S-Adenosyl-L-methionine <=> ATP + L-Methionine + H2O (R00177, EC 2.5.1.6). Catalysed by S-adenosylmethionine synthetase: CBI38_15945.
(2) S-Adenosyl-L-methionine <=> S-Adenosyl-L-homocysteine. S-Adenosyl-L-methionine + DNA cytosine <=> S-Adenosyl-L-homocysteine + 5-Methylcytosine in DNA (R04858, EC 2.1.1.37). Catalysed by DNA (cytosine-5)-methyltransferase 1: CBI38_02645, CBI38_09750, CBI38_09755, CBI38_35370.
(3) S-Adenosyl-L-homocysteine <=> L-Homocysteine. S-Adenosyl-L-homocysteine + H2O <=> Adenosine + L-Homocysteine (R00192, EC 3.13.2.1). Catalysed by adenosylhomocysteinase: CBI38_19140.
(4) L-Serine + L-Homocysteine <=> L-Cystathionine. L-Serine + L-Homocysteine <=> L-Cystathionine + H2O (R01290, EC 4.2.1.22). Catalysed by cystathionine beta-synthase: CBI38_01525, CBI38_22100.

[Adenine ribonucleotide biosynthesis, IMP => ADP,ATP (module M00049, complete in this genome)]
(1) IMP <=> N6-(1,2-Dicarboxyethyl)-AMP. GTP + IMP + L-Aspartate <=> GDP + Orthophosphate + N6-(1,2-Dicarboxyethyl)-AMP (R01135, EC 6.3.4.4). Catalysed by adenylosuccinate synthase: CBI38_23640.
(2) N6-(1,2-Dicarboxyethyl)-AMP <=> AMP. N6-(1,2-Dicarboxyethyl)-AMP <=> Fumarate + AMP (R01083, EC 4.3.2.2). Catalysed by adenylosuccinate lyase: CBI38_05760.
(3) AMP <=> ADP. ATP + AMP <=> 2 ADP (R00127, EC 2.7.4.3). Catalysed by adenylate kinase: CBI38_20015.
(4) ADP <=> ATP. ATP + NDP <=> ADP + Nucleoside triphosphate (R00331, EC 2.7.4.6). Catalysed by nucleoside-diphosphate kinase: CBI38_11275.

[Formaldehyde assimilation, ribulose monophosphate pathway (module M00345, complete in this genome)]
(1) D-Ribulose 5-phosphate + Formaldehyde <=> D-arabino-Hex-3-ulose 6-phosphate (R05338, EC 4.1.2.43). Catalysed by 3-hexulose-6-phosphate synthase: CBI38_29950.
(2) D-arabino-Hex-3-ulose 6-phosphate <=> D-Fructose 6-phosphate (R05339, EC 5.3.1.27). Catalysed by 6-phospho-3-hexuloisomerase: CBI38_29955.
(3) D-Fructose 6-phosphate <=> D-Fructose 1,6-bisphosphate. Reaction R00756 (CBI38_09490, CBI38_18380), as in step 3 of module M00001.
(4) D-Fructose 1,6-bisphosphate <=> D-Glyceraldehyde 3-phosphate. Reaction R01068 (CBI38_23710), as in step 4 of module M00001.

[Histidine degradation, histidine => N-formiminoglutamate => glutamate (module M00045, complete in this genome)]
(1) L-Histidine <=> Urocanate. L-Histidine <=> Urocanate + Ammonia (R01168, EC 4.3.1.3). Catalysed by histidine ammonia-lyase: CBI38_07370.
(2) Urocanate <=> 4-Imidazolone-5-propanoate. 4-Imidazolone-5-propanoate <=> Urocanate + H2O (R02914, EC 4.2.1.49). Catalysed by urocanate hydratase: CBI38_04795.
(3) 4-Imidazolone-5-propanoate <=> N-Formimino-L-glutamate. 4-Imidazolone-5-propanoate + H2O <=> N-Formimino-L-glutamate (R02288, EC 3.5.2.7). Catalysed by imidazolonepropionase: CBI38_04790.
(4) N-Formimino-L-glutamate <=> N-Formyl-L-glutamate. Reaction R02286.
(5) N-Formyl-L-glutamate <=> L-Glutamate. Reaction R00525.
Alternative to steps 4-5: N-Formimino-L-glutamate <=> L-Glutamate. N-Formimino-L-glutamate + H2O <=> L-Glutamate + Formamide (R02285, EC 3.5.3.8). Catalysed by formiminoglutamase: CBI38_04785.

[Entner-Doudoroff pathway, glucose-6P => glyceraldehyde-3P + pyruvate (module M00008, complete in this genome)]
(1) beta-D-Glucose 6-phosphate <=> D-Glucono-1,5-lactone 6-phosphate. Reaction R02736 (CBI38_15810, CBI38_23085, CBI38_27045, CBI38_29945), as in step 1 of module M00004.
(2) D-Glucono-1,5-lactone 6-phosphate <=> 6-Phospho-D-gluconate. Reaction R02035 (CBI38_15820), as in step 2 of module M00004.
(3) 6-Phospho-D-gluconate <=> 2-Dehydro-3-deoxy-6-phospho-D-gluconate. 6-Phospho-D-gluconate <=> 2-Dehydro-3-deoxy-6-phospho-D-gluconate + H2O (R02036, EC 4.2.1.12). Catalysed by phosphogluconate dehydratase: CBI38_27040.
(4) 2-Dehydro-3-deoxy-6-phospho-D-gluconate <=> D-Glyceraldehyde 3-phosphate + Pyruvate (R05605, EC 4.1.2.14). Catalysed by 2-dehydro-3-deoxyphosphogluconate aldolase / (4S)-4-hydroxy-2-oxoglutarate aldolase: CBI38_27035.

[UDP-Glc biosynthesis, Glc => UDP-Glc (module M00549, complete in this genome)]
(1) alpha-D-Glucose <=> alpha-D-Glucose 6-phosphate. Reaction R01786 (CBI38_03110, CBI38_12305, CBI38_25390), as in step 1 of module M00001. Alternatively: Reaction R02189 (CBI38_17190), as in step 1 of module M00001.
(2) alpha-D-Glucose 6-phosphate <=> D-Glucose 1-phosphate. D-Glucose 1-phosphate <=> alpha-D-Glucose 6-phosphate (R00959, EC 5.4.2.2). Catalysed by phosphoglucomutase: CBI38_18710.
(3) D-Glucose 1-phosphate <=> UDP-glucose. UTP + D-Glucose 1-phosphate <=> Diphosphate + UDP-glucose (R00289, EC 2.7.7.9). Catalysed by UTP--glucose-1-phosphate uridylyltransferase: CBI38_23135.

[Glycine cleavage system (module M00621, complete in this genome)]
(1) Glycine + Lipoylprotein <=> [Protein]-S8-aminomethyldihydrolipoyllysine + CO2 (R03425, EC 1.4.4.2). Catalysed by glycine cleavage system P protein (glycine dehydrogenase): CBI38_13315.
(2) [Protein]-S8-aminomethyldihydrolipoyllysine + Tetrahydrofolate <=> Dihydrolipoylprotein + 5,10-Methylenetetrahydrofolate + Ammonia (R04125, EC 2.1.2.10). Catalysed by glycine cleavage system T protein (aminomethyltransferase): CBI38_12130.
(3) Dihydrolipoylprotein <=> Lipoylprotein. Dihydrolipoylprotein + NAD+ <=> Lipoylprotein + NADH + H+ (R03815, EC 1.8.1.4). Catalysed by dihydrolipoyl dehydrogenase: CBI38_07445, CBI38_22310, CBI38_29245.
(4) From the substrate of step 2: Glycine + Tetrahydrofolate <=> Ammonia + 5,10-Methylenetetrahydrofolate. Glycine + Tetrahydrofolate + NAD+ <=> 5,10-Methylenetetrahydrofolate + Ammonia + CO2 + NADH + H+ (R01221, EC 1.4.1.27). Catalysed by glycine cleavage system P protein (glycine dehydrogenase): CBI38_13315; dihydrolipoyl dehydrogenase: CBI38_07445, CBI38_22310, CBI38_29245; glycine cleavage system T protein (aminomethyltransferase): CBI38_12130; glycine cleavage system H protein: CBI38_13290, CBI38_23450.

[Galactose degradation, Leloir pathway, galactose => alpha-D-glucose-1P (module M00632, complete in this genome)]
(1) D-Galactose <=> alpha-D-Galactose (R10619, EC 5.1.3.3). Catalysed by aldose 1-epimerase: CBI38_06565.
(2) alpha-D-Galactose <=> alpha-D-Galactose 1-phosphate. ATP + alpha-D-Galactose <=> ADP + alpha-D-Galactose 1-phosphate (R01092, EC 2.7.1.6). Catalysed by galactokinase: CBI38_23955.
(3) alpha-D-Galactose 1-phosphate + UDP-glucose <=> UDP-alpha-D-galactose + D-Glucose 1-phosphate. UDP-glucose + alpha-D-Galactose 1-phosphate <=> D-Glucose 1-phosphate + UDP-alpha-D-galactose (R00955, EC 2.7.7.12). Catalysed by UDPglucose--hexose-1-phosphate uridylyltransferase: CBI38_23950.
(4) UDP-alpha-D-galactose <=> UDP-glucose. UDP-glucose <=> UDP-alpha-D-galactose (R00291, EC 5.1.3.2). Catalysed by UDP-glucose 4-epimerase: CBI38_07820, CBI38_17265.

[Catechol ortho-cleavage, catechol => 3-oxoadipate (module M00568, complete in this genome)]
(1) Catechol <=> cis,cis-Muconate. Catechol + Oxygen <=> cis,cis-Muconate (R00817, EC 1.13.11.1). Catalysed by catechol 1,2-dioxygenase: CBI38_27065, CBI38_27555.
(2) cis,cis-Muconate <=> (S)-5-Oxo-2,5-dihydrofuran-2-acetate (R06989, EC 5.5.1.1). Catalysed by muconate cycloisomerase: CBI38_27060.
(3) (S)-5-Oxo-2,5-dihydrofuran-2-acetate <=> 2-Oxo-2,3-dihydrofuran-5-acetate (R06990, EC 5.3.3.4). Catalysed by muconolactone D-isomerase: CBI38_27055.
(4) 2-Oxo-2,3-dihydrofuran-5-acetate <=> 3-Oxoadipate. 2-Oxo-2,3-dihydrofuran-5-acetate + H2O <=> 3-Oxoadipate (R02991, EC 3.1.1.24). Catalysed by 3-oxoadipate enol-lactonase / 4-carboxymuconolactone decarboxylase: CBI38_11180.

[Leucine biosynthesis, 2-oxoisovalerate => 2-oxoisocaproate (module M00432, complete in this genome)]
(1) 3-Methyl-2-oxobutanoic acid + Acetyl-CoA <=> alpha-Isopropylmalate. alpha-Isopropylmalate + CoA <=> Acetyl-CoA + 3-Methyl-2-oxobutanoic acid + H2O (R01213, EC 2.3.3.13). Catalysed by 2-isopropylmalate synthase: CBI38_02995.
(2) alpha-Isopropylmalate => (2R,3S)-3-Isopropylmalate. alpha-Isopropylmalate <=> 2-Isopropylmaleate + H2O (R03968, EC 4.2.1.33). Catalysed by 3-isopropylmalate/(R)-2-methylmalate dehydratase large subunit: CBI38_18285; 3-isopropylmalate/(R)-2-methylmalate dehydratase small subunit: CBI38_18280. Then: (2R,3S)-3-Isopropylmalate <=> 2-Isopropylmaleate + H2O (R04001, EC 4.2.1.33). Catalysed by 3-isopropylmalate/(R)-2-methylmalate dehydratase large subunit: CBI38_18285; 3-isopropylmalate/(R)-2-methylmalate dehydratase small subunit: CBI38_18280.
(3) (2R,3S)-3-Isopropylmalate <=> 4-Methyl-2-oxopentanoate. (2R,3S)-3-Isopropylmalate + NAD+ <=> (2S)-2-Isopropyl-3-oxosuccinate + NADH + H+ (R04426, EC 1.1.1.85). Catalysed by 3-isopropylmalate dehydrogenase: CBI38_12935, CBI38_18325. Then: 4-Methyl-2-oxopentanoate + CO2 <=> (2S)-2-Isopropyl-3-oxosuccinate (R01652). Non-enzymatic.

[dTDP-L-Rha biosynthesis, Glc-1P => dTDP-L-Rha (module M00793, complete in this genome)]
(1) D-Glucose 1-phosphate <=> dTDP-glucose. dTTP + D-Glucose 1-phosphate <=> Diphosphate + dTDP-glucose (R02328, EC 2.7.7.24). Catalysed by glucose-1-phosphate thymidylyltransferase: CBI38_02445, CBI38_24135.
(2) dTDP-glucose <=> dTDP-4-oxo-6-deoxy-D-glucose. dTDP-glucose <=> dTDP-4-oxo-6-deoxy-D-glucose + H2O (R06513, EC 4.2.1.46). Catalysed by dTDP-glucose 4,6-dehydratase: CBI38_02450, CBI38_14670, CBI38_24145.
(3) dTDP-4-oxo-6-deoxy-D-glucose <=> dTDP-4-dehydro-beta-L-rhamnose (R06514, EC 5.1.3.13). Catalysed by dTDP-4-dehydrorhamnose 3,5-epimerase: CBI38_02440, CBI38_24140.
(4) dTDP-4-dehydro-beta-L-rhamnose <=> dTDP-L-rhamnose. dTDP-L-rhamnose + NADP+ <=> dTDP-4-dehydro-beta-L-rhamnose + NADPH + H+ (R02777, EC 1.1.1.133). Catalysed by dTDP-4-dehydrorhamnose reductase: CBI38_19225.

[Glycogen biosynthesis, glucose-1P => glycogen/starch (module M00854, complete in this genome)]
(1) D-Glucose 1-phosphate <=> UDP-glucose. Reaction R00289 (CBI38_23135), as in step 3 of module M00549.
(2) UDP-glucose <=> Amylose. UDP-glucose + Amylose <=> UDP + Amylose (R00292, EC 2.4.1.11). Catalysed by glycogen synthase: CBI38_18485.
(3) From the substrate of step 1: D-Glucose 1-phosphate <=> ADP-glucose. ATP + D-Glucose 1-phosphate <=> Diphosphate + ADP-glucose (R00948, EC 2.7.7.27). Catalysed by glucose-1-phosphate adenylyltransferase: CBI38_20870.
(4) ADP-glucose <=> Amylose. Reaction R02421.
(5) Amylose <=> Starch (R02110, EC 2.4.1.18). Catalysed by 1,4-alpha-glucan branching enzyme: CBI38_10730; 1,4-alpha-glucan branching enzyme: CBI38_18480.

[Lipoic acid biosynthesis, plants and bacteria, octanoyl-ACP => dihydrolipoyl-E2/H (module M00881, complete in this genome)]
(1) Octanoyl-[acp] <=> [Lipoyl-carrier protein E2]-N6-octanoyl-L-lysine. Octanoyl-[acp] + Lipoyl-carrier protein E2 <=> [Lipoyl-carrier protein E2]-N6-octanoyl-L-lysine + Acyl-carrier protein (R12427, EC 2.3.1.181). Catalysed by lipoyl(octanoyl) transferase: CBI38_12105.
(2) [Lipoyl-carrier protein E2]-N6-octanoyl-L-lysine <=> Enzyme N6-(dihydrolipoyl)lysine. [Lipoyl-carrier protein E2]-N6-octanoyl-L-lysine + [Fe-S] cluster scaffold protein carrying a [4Fe-4S]2+ cluster + 2 S-Adenosyl-L-methionine + 2 Reduced [2Fe-2S] ferredoxin + 8 H+ <=> Enzyme N6-(dihydrolipoyl)lysine + [Fe-S] cluster scaffold protein + 2 Hydrogen sulfide + 4 Fe2+ + 2 L-Methionine + 2 5'-Deoxyadenosine + 2 Oxidized [2Fe-2S] ferredoxin (R12423, EC 2.8.1.8). Catalysed by lipoyl synthase: CBI38_12100, CBI38_22455, CBI38_29250.
(3) From the substrate of step 1: Octanoyl-[acp] <=> [Glycine cleavage system H]-N6-octanoyl-L-lysine. Octanoyl-[acp] + Glycine cleavage system H <=> [Glycine cleavage system H]-N6-octanoyl-L-lysine + Acyl-carrier protein (R12428, EC 2.3.1.181). Catalysed by lipoyl(octanoyl) transferase: CBI38_12105.
(4) [Glycine cleavage system H]-N6-octanoyl-L-lysine <=> Dihydrolipoylprotein. [Glycine cleavage system H]-N6-octanoyl-L-lysine + [Fe-S] cluster scaffold protein carrying a [4Fe-4S]2+ cluster + 2 S-Adenosyl-L-methionine + 2 Reduced [2Fe-2S] ferredoxin + 8 H+ <=> Dihydrolipoylprotein + [Fe-S] cluster scaffold protein + 2 Hydrogen sulfide + 4 Fe2+ + 2 L-Methionine + 2 5'-Deoxyadenosine + 2 Oxidized [2Fe-2S] ferredoxin (R12424, EC 2.8.1.8). Catalysed by lipoyl synthase: CBI38_12100, CBI38_22455, CBI38_29250.

[Proline metabolism (module M00972, complete in this genome)]
(1) L-Ornithine <=> L-Glutamate 5-semialdehyde. L-Ornithine + 2-Oxoglutarate <=> L-Glutamate 5-semialdehyde + L-Glutamate (R00667, EC 2.6.1.13). Catalysed by ornithine--oxo-acid transaminase: CBI38_19895.
(2) L-Glutamate 5-semialdehyde <=> (S)-1-Pyrroline-5-carboxylate. L-Glutamate 5-semialdehyde <=> (S)-1-Pyrroline-5-carboxylate + H2O (R03314). Non-enzymatic.
(3) (S)-1-Pyrroline-5-carboxylate <=> L-Proline. L-Proline + NAD+ <=> (S)-1-Pyrroline-5-carboxylate + NADH + H+ (R01248, EC 1.5.1.2). Catalysed by pyrroline-5-carboxylate reductase: CBI38_07805. Alternatively: L-Proline + NADP+ <=> (S)-1-Pyrroline-5-carboxylate + NADPH + H+ (R01251, EC 1.5.1.2). Catalysed by pyrroline-5-carboxylate reductase: CBI38_07805.
(4) L-Proline <=> (S)-1-Pyrroline-5-carboxylate. L-Proline + Quinone <=> (S)-1-Pyrroline-5-carboxylate + Hydroquinone (R01253, EC 1.5.5.2). Catalysed by proline dehydrogenase: CBI38_20975.

[Guanine ribonucleotide degradation, GMP => Urate (module M00959, complete in this genome)]
(1) GMP <=> Guanosine. GMP + H2O <=> Guanosine + Orthophosphate (R01227, EC 3.1.3.5). Catalysed by 5'-nucleotidase: CBI38_02560; 5'-nucleotidase: CBI38_07050; 5'/3'-nucleotidase: CBI38_29755, CBI38_32725.
(2) Guanosine <=> Guanine. Guanosine + Orthophosphate <=> Guanine + alpha-D-Ribose 1-phosphate (R02147, EC 2.4.2.1). Catalysed by purine-nucleoside phosphorylase: CBI38_19470; purine-nucleoside/S-methyl-5'-thioadenosine phosphorylase / adenosine deaminase: CBI38_12465.
(3) Guanine <=> Xanthine. Guanine + H2O <=> Xanthine + Ammonia (R01676, EC 3.5.4.3). Catalysed by guanine deaminase: CBI38_03980.
(4) Xanthine <=> Urate. Reaction R02103 (CBI38_14520, CBI38_14525, CBI38_14530), as in step 1 of module M00546.

[Serine biosynthesis, glycerate-3P => serine (module M00020, complete in this genome)]
(1) 3-Phospho-D-glycerate <=> 3-Phosphonooxypyruvate. 3-Phospho-D-glycerate + NAD+ <=> 3-Phosphonooxypyruvate + NADH + H+ (R01513, EC 1.1.1.95). Catalysed by D-3-phosphoglycerate dehydrogenase / 2-oxoglutarate reductase: CBI38_18330, CBI38_36030.
(2) 3-Phosphonooxypyruvate <=> O-Phospho-L-serine. O-Phospho-L-serine + 2-Oxoglutarate <=> 3-Phosphonooxypyruvate + L-Glutamate (R04173, EC 2.6.1.52). Catalysed by phosphoserine aminotransferase: CBI38_06545.
(3) O-Phospho-L-serine <=> L-Serine. O-Phospho-L-serine + H2O <=> L-Serine + Orthophosphate (R00582, EC 3.1.3.3). Catalysed by phosphoserine phosphatase: CBI38_18545.

[Proline biosynthesis, glutamate => proline (module M00015, complete in this genome)]
(1) L-Glutamate <=> L-Glutamyl 5-phosphate. ATP + L-Glutamate <=> ADP + L-Glutamyl 5-phosphate (R00239, EC 2.7.2.11). Catalysed by glutamate 5-kinase: CBI38_11300.
(2) L-Glutamyl 5-phosphate <=> L-Glutamate 5-semialdehyde. L-Glutamate 5-semialdehyde + Orthophosphate + NADP+ <=> L-Glutamyl 5-phosphate + NADPH + H+ (R03313, EC 1.2.1.41). Catalysed by glutamate-5-semialdehyde dehydrogenase: CBI38_11350.
(3) L-Glutamate 5-semialdehyde <=> (S)-1-Pyrroline-5-carboxylate. L-Glutamate 5-semialdehyde <=> (S)-1-Pyrroline-5-carboxylate + H2O (R03314). Non-enzymatic.
(4) (S)-1-Pyrroline-5-carboxylate <=> L-Proline. Reaction R01251 (CBI38_07805), as in step 3 of module M00972.

[Propanoyl-CoA metabolism, propanoyl-CoA => succinyl-CoA (module M00741, complete in this genome)]
(1) Propanoyl-CoA <=> (S)-Methylmalonyl-CoA. ATP + Propanoyl-CoA + HCO3- <=> ADP + Orthophosphate + (S)-Methylmalonyl-CoA (R01859, EC 6.4.1.3). Catalysed by acetyl-CoA/propionyl-CoA/long-chain acyl-CoA carboxylase, biotin carboxylase, biotin carboxyl carrier protein: CBI38_00385, CBI38_19340; acetyl-CoA/propionyl-CoA carboxylase carboxyl transferase subunit: CBI38_11875; propionyl-CoA/long-chain acyl-CoA carboxylase carboxyl transferase subunit: CBI38_19290; acyl-CoA carboxylase epsilon subunit: CBI38_19295.
(2) (S)-Methylmalonyl-CoA <=> (R)-Methylmalonyl-CoA. (R)-Methylmalonyl-CoA <=> (S)-Methylmalonyl-CoA (R02765, EC 5.1.99.1). Catalysed by methylmalonyl-CoA/ethylmalonyl-CoA epimerase: CBI38_10705.
(3) (R)-Methylmalonyl-CoA <=> Succinyl-CoA (R00833, EC 5.4.99.2). Catalysed by methylmalonyl-CoA mutase: CBI38_15580, CBI38_15585; methylmalonyl-CoA mutase, N-terminal domain: CBI38_05170, CBI38_22295; methylmalonyl-CoA mutase, C-terminal domain: CBI38_05175, CBI38_22300.

[Betaine biosynthesis, choline => betaine (module M00555, complete in this genome)]
(1) Choline <=> Betaine aldehyde. Choline + Acceptor <=> Betaine aldehyde + Reduced acceptor (R01025, EC 1.1.99.1). Catalysed by choline dehydrogenase: CBI38_34485.
(2) Betaine aldehyde <=> Betaine. Betaine aldehyde + NAD+ + H2O <=> Betaine + NADH + 2 H+ (R02565, EC 1.2.1.8). Catalysed by betaine-aldehyde dehydrogenase: CBI38_26305, CBI38_31985, CBI38_34475. Alternatively: Betaine aldehyde + NADP+ + H2O <=> Betaine + NADPH + 2 H+ (R02566, EC 1.2.1.8). Catalysed by betaine-aldehyde dehydrogenase: CBI38_26305, CBI38_31985, CBI38_34475.

[Pyruvate oxidation, pyruvate => acetyl-CoA (module M00307, complete in this genome)]
(1) Pyruvate + Thiamin diphosphate => 2-(alpha-Hydroxyethyl)thiamine diphosphate. Pyruvate + Thiamin diphosphate <=> 2-(alpha-Hydroxyethyl)thiamine diphosphate + CO2 (R00014, EC 1.2.4.1, 2.2.1.6). Catalysed by pyruvate dehydrogenase E1 component: CBI38_01140, CBI38_11900, CBI38_14220; acetolactate synthase I/II/III large subunit: CBI38_01125, CBI38_01735, CBI38_18345, CBI38_36035; acetolactate synthase I/III small subunit: CBI38_18340.
(2) 2-(alpha-Hydroxyethyl)thiamine diphosphate + Enzyme N6-(lipoyl)lysine <=> [Dihydrolipoyllysine-residue acetyltransferase] S-acetyldihydrolipoyllysine + Thiamin diphosphate (R03270, EC 1.2.4.1). Catalysed by pyruvate dehydrogenase E1 component: CBI38_01140, CBI38_11900, CBI38_14220.
(3) [Dihydrolipoyllysine-residue acetyltransferase] S-acetyldihydrolipoyllysine => Acetyl-CoA + Enzyme N6-(dihydrolipoyl)lysine. Acetyl-CoA + Enzyme N6-(dihydrolipoyl)lysine <=> CoA + [Dihydrolipoyllysine-residue acetyltransferase] S-acetyldihydrolipoyllysine (R02569, EC 2.3.1.12). Catalysed by pyruvate dehydrogenase E2 component (dihydrolipoyllysine-residue acetyltransferase): CBI38_12115, CBI38_29240.
Alternative to steps 1-3: Pyruvate <=> Acetyl-CoA. Pyruvate + CoA + NAD+ <=> Acetyl-CoA + CO2 + NADH + H+ (R00209, EC 1.2.1.104). Catalysed by pyruvate dehydrogenase E1 component: CBI38_01140, CBI38_11900, CBI38_14220; dihydrolipoyl dehydrogenase: CBI38_07445, CBI38_22310, CBI38_29245; pyruvate dehydrogenase E2 component (dihydrolipoyllysine-residue acetyltransferase): CBI38_12115, CBI38_29240. Alternatively: 2 Reduced ferredoxin + Acetyl-CoA + CO2 + 2 H+ <=> 2 Oxidized ferredoxin + Pyruvate + CoA (R01196, EC 1.2.7.11). Catalysed by 2-oxoglutarate/2-oxoacid ferredoxin oxidoreductase subunit alpha: CBI38_27145; 2-oxoglutarate/2-oxoacid ferredoxin oxidoreductase subunit beta: CBI38_27140.
(4) Enzyme N6-(dihydrolipoyl)lysine <=> Enzyme N6-(lipoyl)lysine. Reaction R07618 (CBI38_07445, CBI38_22310, CBI38_29245), as in step 6 of module M00009.

[Phosphatidylethanolamine (PE) biosynthesis, PA => PS => PE (module M00093, complete in this genome)]
(1) Phosphatidate <=> CDP-diacylglycerol. CTP + Phosphatidate <=> Diphosphate + CDP-diacylglycerol (R01799, EC 2.7.7.41). Catalysed by phosphatidate cytidylyltransferase: CBI38_17935.
(2) CDP-diacylglycerol <=> Phosphatidylserine. CDP-diacylglycerol + L-Serine <=> CMP + Phosphatidylserine (R01800, EC 2.7.8.8). Catalysed by CDP-diacylglycerol---serine O-phosphatidyltransferase: CBI38_07345.
(3) Phosphatidylserine <=> Phosphatidylethanolamine. Phosphatidylserine <=> Phosphatidylethanolamine + CO2 (R02055, EC 4.1.1.65). Catalysed by phosphatidylserine decarboxylase: CBI38_07350.

[GDP-Man biosynthesis, Fru-6P => GDP-Man (module M01000, complete in this genome)]
(1) D-Fructose 6-phosphate <=> D-Mannose 6-phosphate. D-Mannose 6-phosphate <=> D-Fructose 6-phosphate (R00772, EC 5.3.1.8). Catalysed by mannose-6-phosphate isomerase: CBI38_19170.
(2) D-Mannose 6-phosphate <=> D-Mannose 1-phosphate (R01818, EC 5.4.2.8). Catalysed by phosphomannomutase: CBI38_19180, CBI38_19475.
(3) D-Mannose 1-phosphate <=> GDP-mannose. GTP + D-Mannose 1-phosphate <=> Diphosphate + GDP-mannose (R00885, EC 2.7.7.13). Catalysed by mannose-1-phosphate guanylyltransferase: CBI38_19215.

[Phosphate acetyltransferase-acetate kinase pathway, acetyl-CoA => acetate (module M00579, complete in this genome)]
(1) Acetyl-CoA <=> Acetyl phosphate. Acetyl-CoA + Orthophosphate <=> CoA + Acetyl phosphate (R00230, EC 2.3.1.8). Catalysed by phosphate acetyltransferase: CBI38_07165.
(2) Acetyl phosphate <=> Acetate. ATP + Acetate <=> ADP + Acetyl phosphate (R00315, EC 2.7.2.1). Catalysed by acetate kinase: CBI38_07170.

[Meromycolic acid biosynthesis, initiation and elongation FAS II (KasA and KasB) (module M00886, partly present)]
(1) Acetyl-CoA <=> Malonyl-CoA. Reaction R00742 (CBI38_14855, CBI38_33375, CBI38_14780, CBI38_14850, CBI38_19035, CBI38_33370, CBI38_00385, CBI38_19340, CBI38_11875), as in step 1 of module M00885.
(2) Malonyl-CoA + Acyl-carrier protein <=> Malonyl-[acyl-carrier protein]. Reaction R01626 (CBI38_11890, CBI38_10845), as in step 2 of module M00885.
(3) Long-chain acyl-CoA + Malonyl-[acyl-carrier protein] => Long-chain 3-oxoacyl-[acyl-carrier protein]. Reaction R13257 (CBI38_25285), as in step 3 of module M00885.
(4) From the product of step 2: Long-chain acyl-[acyl-carrier protein] + Malonyl-[acyl-carrier protein] => Long-chain 3-oxoacyl-[acyl-carrier protein]. Reaction R13258 (CBI38_11880), as in step 4 of module M00885.
(5) Long-chain 3-oxoacyl-[acyl-carrier protein] => Long-chain (3R)-3-hydroxyacyl-[acyl-carrier protein]. Reaction R13259 (CBI38_15660), as in step 5 of module M00885.
(6) Long-chain (3R)-3-hydroxyacyl-[acyl-carrier protein] => Long-chain trans-2-enoyl-[acyl-carrier protein]. Reaction R13260 (CBI38_08150, CBI38_08155), as in step 6 of module M00885.
(7) Long-chain trans-2-enoyl-[acyl-carrier protein] => Long-chain acyl-[acyl-carrier protein]. Reaction R13261 (CBI38_15655), as in step 7 of module M00885.
(8) From the product of step 2: Very-long-chain acyl-[acyl-carrier protein] + Malonyl-[acyl-carrier protein] => Very-long-chain 3-oxoacyl-[acyl-carrier protein]. Reaction R13262 (CBI38_11880), as in step 8 of module M00885.
(9) Very-long-chain 3-oxoacyl-[acyl-carrier protein] => Very-long-chain (3R)-3-hydroxyacyl-[acyl-carrier protein]. Reaction R13263 (CBI38_15660), as in step 9 of module M00885.
(10) Very-long-chain (3R)-3-hydroxyacyl-[acyl-carrier protein] => Very-long-chain trans-2-enoyl-[acyl-carrier protein]. Reaction R13264 (CBI38_08150, CBI38_08155), as in step 10 of module M00885.
(11) Very-long-chain trans-2-enoyl-[acyl-carrier protein] => Very-long-chain acyl-[acyl-carrier protein]. Reaction R13265 (CBI38_15655), as in step 11 of module M00885.
(12) From the product of step 2: Ultra-long-chain mono-unsaturated acyl-[acyl-carrier protein] + Malonyl-[acyl-carrier protein] <=> Ultra-long-chain mono-unsaturated 3-oxo-fatty acyl-[acyl-carrier protein]. Reaction R13266 (CBI38_11880), as in step 12 of module M00885.
(13) Ultra-long-chain mono-unsaturated 3-oxo-fatty acyl-[acyl-carrier protein] <=> Ultra-long-chain mono-unsaturated (3R)-3-hydroxyacyl-[acyl-carrier protein]. Reaction R13267 (CBI38_15660), as in step 13 of module M00885.
(14) Ultra-long-chain mono-unsaturated (3R)-3-hydroxyacyl-[acyl-carrier protein] <=> Ultra-long-chain mono-unsaturated trans-2-enoyl-[acyl-carrier protein]. Reaction R13268 (CBI38_08150, CBI38_08155), as in step 14 of module M00885.
(15) Ultra-long-chain mono-unsaturated trans-2-enoyl-[acyl-carrier protein] <=> Ultra-long-chain mono-unsaturated acyl-[acyl-carrier protein]. Reaction R13269 (CBI38_15655), as in step 15 of module M00885.
(16) From the product of step 2: Ultra-long-chain di-unsaturated acyl-[acyl-carrier protein] + Malonyl-[acyl-carrier protein] <=> Ultra-long-chain di-unsaturated 3-oxo-fatty acyl-[acyl-carrier protein]. Reaction R13270.
(17) Ultra-long-chain di-unsaturated 3-oxo-fatty acyl-[acyl-carrier protein] <=> Ultra-long-chain di-unsaturated (3R)-3-hydroxyacyl-[acyl-carrier protein]. Ultra-long-chain di-unsaturated (3R)-3-hydroxyacyl-[acyl-carrier protein] + NADP+ <=> Ultra-long-chain di-unsaturated 3-oxo-fatty acyl-[acyl-carrier protein] + NADPH + H+ (R13271, EC 1.1.1.-). Catalysed by meromycolic acid 3-oxoacyl-[acyl-carrier protein] reductase: CBI38_15660.
(18) Ultra-long-chain di-unsaturated (3R)-3-hydroxyacyl-[acyl-carrier protein] <=> Ultra-long-chain di-unsaturated trans-2-enoyl-[acyl-carrier protein]. Ultra-long-chain di-unsaturated (3R)-3-hydroxyacyl-[acyl-carrier protein] <=> Ultra-long-chain di-unsaturated trans-2-enoyl-[acyl-carrier protein] + H2O (R13272, EC 4.2.1.-). Catalysed by meromycolic acid (3R)-3-hydroxyacyl-[acyl-carrier protein] dehydratase HadB: CBI38_08155.
(19) Ultra-long-chain di-unsaturated trans-2-enoyl-[acyl-carrier protein] <=> Ultra-long-chain di-unsaturated acyl-[acyl-carrier protein]. Ultra-long-chain di-unsaturated acyl-[acyl-carrier protein] + NAD+ <=> Ultra-long-chain di-unsaturated trans-2-enoyl-[acyl-carrier protein] + NADH + H+ (R13273, EC 1.3.1.118). Catalysed by meromycolic acid enoyl-[acyl-carrier protein] reductase: CBI38_15655.

[Reductive citrate cycle (Arnon-Buchanan cycle) (module M00173, partly present)]
(1) Acetyl-CoA <=> Pyruvate. Reaction R01196 (CBI38_27145, CBI38_27140), as in the alternative to steps 1-3 of module M00307.
(2) Pyruvate <=> Phosphoenolpyruvate. ATP + Pyruvate + H2O <=> AMP + Phosphoenolpyruvate + Orthophosphate (R00199, EC 2.7.9.2). Catalysed by pyruvate, water dikinase: CBI38_09485, CBI38_32235, CBI38_32240. Alternatively: ATP + Pyruvate + Orthophosphate <=> AMP + Phosphoenolpyruvate + Diphosphate (R00206, EC 2.7.9.1). Catalysed by pyruvate, orthophosphate dikinase: CBI38_32665, CBI38_33365.
(3) Phosphoenolpyruvate <=> Oxaloacetate. Orthophosphate + Oxaloacetate <=> H2O + Phosphoenolpyruvate + CO2 (R00345, EC 4.1.1.31). Catalysed by phosphoenolpyruvate carboxylase: CBI38_15825.
Alternative to steps 2-3: Pyruvate <=> Oxaloacetate. ATP + Pyruvate + HCO3- <=> ADP + Orthophosphate + Oxaloacetate (R00344, EC 6.4.1.1). Catalysed by pyruvate carboxylase: CBI38_18195.
(4) Oxaloacetate <=> (S)-Malate. Reaction R00342 (CBI38_32680), as in step 10 of module M00009.
(5) (S)-Malate <=> Fumarate. Reaction R01082 (CBI38_21145, aspA), as in step 9 of module M00009.
(6) Fumarate <=> Succinate. Reaction R02164 (CBI38_12650, CBI38_19535, CBI38_12655, CBI38_19540, CBI38_19525, CBI38_19530, CBI38_34185, CBI38_34190, CBI38_34195, CBI38_34200), as in step 8 of module M00009.
(7) Succinate <=> Succinyl-CoA. Reaction R00405 (CBI38_23530, CBI38_23535), as in step 7 of module M00009.
(8) Succinyl-CoA <=> 2-Oxoglutarate. Reaction R01197 (CBI38_27145, CBI38_27140), as in the alternative to steps 4-5 of module M00009.
(9) 2-Oxoglutarate <=> Isocitrate. Reaction R00267 (CBI38_06650, CBI38_19580), as in step 3 of module M00009.
(10) Isocitrate <=> cis-Aconitate. Reaction R01900 (CBI38_15690, acnA), as in step 2 of module M00009.
(11) cis-Aconitate <=> Citrate. Reaction R01325 (CBI38_15690, acnA), as in step 2 of module M00009.
(12) Citrate <=> (3S)-Citryl-CoA. Reaction R01322.
(13) (3S)-Citryl-CoA <=> Oxaloacetate + Acetyl-CoA. Reaction R00354.

[Catechol meta-cleavage, catechol => acetyl-CoA / 4-methylcatechol => propanoyl-CoA (module M00569, partly present)]
(1) Catechol <=> 2-Hydroxymuconate semialdehyde. Reaction R00816.
(2) 2-Hydroxymuconate semialdehyde <=> 2-Hydroxymuconate. 2-Hydroxymuconate semialdehyde + NAD+ + H2O <=> 2-Hydroxymuconate + NADH + H+ (R02762, EC 1.2.1.85). Catalysed by aminomuconate-semialdehyde/2-hydroxymuconate-6-semialdehyde dehydrogenase: CBI38_22810.
(3) 2-Hydroxymuconate <=> gamma-Oxalocrotonate (R03966, EC 5.3.2.6). Catalysed by 4-oxalocrotonate tautomerase: CBI38_12785, CBI38_22785.
(4) gamma-Oxalocrotonate <=> 2-Hydroxy-2,4-pentadienoate. gamma-Oxalocrotonate <=> 2-Hydroxy-2,4-pentadienoate + CO2 (R02602, EC 4.1.1.77). Catalysed by 2-oxo-3-hexenedioate decarboxylase: CBI38_22780.
Alternative to steps 2-4: 2-Hydroxymuconate semialdehyde <=> 2-Hydroxy-2,4-pentadienoate. 2-Hydroxy-2,4-pentadienoate + Formate <=> 2-Hydroxymuconate semialdehyde + H2O (R02604, EC 3.7.1.9). Catalysed by 2-hydroxymuconate-semialdehyde hydrolase: CBI38_14185.
(5) 2-Hydroxy-2,4-pentadienoate <=> 4-Hydroxy-2-oxopentanoate. Reaction R02601 (CBI38_00770, CBI38_04140, CBI38_13995, CBI38_22775, CBI38_27960, CBI38_30705), as in step 7 of module M00545.
(6) 4-Hydroxy-2-oxopentanoate <=> Pyruvate + Acetaldehyde. Reaction R00750 (CBI38_00780, CBI38_04150, CBI38_22805, CBI38_27970, CBI38_30695), as in step 8 of module M00545.
(7) Acetaldehyde <=> Acetyl-CoA. Reaction R00228 (CBI38_32700, CBI38_00775, CBI38_04145, CBI38_14000, CBI38_22800, CBI38_27965, CBI38_30700), as in step 9 of module M00545.
(8) New starting compound: 4-Methylcatechol <=> 2-Hydroxy-5-methyl-cis,cis-muconic semialdehyde. Reaction R05295.
(9) 2-Hydroxy-5-methyl-cis,cis-muconic semialdehyde <=> 2-Hydroxy-5-methyl-cis,cis-muconate. 2-Hydroxy-5-methyl-cis,cis-muconic semialdehyde + NAD+ + H2O <=> 2-Hydroxy-5-methyl-cis,cis-muconate + NADH + H+ (R05353, EC 1.2.1.85). Catalysed by aminomuconate-semialdehyde/2-hydroxymuconate-6-semialdehyde dehydrogenase: CBI38_22810.
(10) 2-Hydroxy-5-methyl-cis,cis-muconate <=> 2-Oxo-5-methyl-cis-muconate (R05389, EC 5.3.2.6). Catalysed by 4-oxalocrotonate tautomerase: CBI38_12785, CBI38_22785.
(11) 2-Oxo-5-methyl-cis-muconate <=> 2-Hydroxy-cis-hex-2,4-dienoate. 2-Oxo-5-methyl-cis-muconate <=> 2-Hydroxy-cis-hex-2,4-dienoate + CO2 (R05374, EC 4.1.1.77). Catalysed by 2-oxo-3-hexenedioate decarboxylase: CBI38_22780.
Alternative to steps 9-11: 2-Hydroxy-5-methyl-cis,cis-muconic semialdehyde <=> 2-Hydroxy-cis-hex-2,4-dienoate. 2-Hydroxy-5-methyl-cis,cis-muconic semialdehyde + H2O <=> Formate + 2-Hydroxy-cis-hex-2,4-dienoate (R05865, EC 3.7.1.9). Catalysed by 2-hydroxymuconate-semialdehyde hydrolase: CBI38_14185.
(12) 2-Hydroxy-cis-hex-2,4-dienoate <=> 4-Hydroxy-2-oxohexanoic acid. Reaction R05864.
(13) 4-Hydroxy-2-oxohexanoic acid <=> Pyruvate + Propanal. Reaction R05298.
(14) Propanal <=> Propanoyl-CoA. Reaction R09097.

[Heme biosynthesis, plants and bacteria, glutamate => heme (module M00121, partly present)]
(1) L-Glutamate <=> L-Glutamyl-tRNA(Glu). tRNA(Glu) + L-Glutamate + ATP <=> L-Glutamyl-tRNA(Glu) + Diphosphate + AMP (R05578, EC 6.1.1.17). Catalysed by glutamyl-tRNA synthetase: CBI38_02785, CBI38_18310.
(2) L-Glutamyl-tRNA(Glu) <=> (S)-4-Amino-5-oxopentanoate. Reaction R04109 (CBI38_07845), as in step 1 of module M00926.
(3) (S)-4-Amino-5-oxopentanoate <=> 5-Aminolevulinate. Reaction R02272 (CBI38_07905), as in step 2 of module M00926.
(4) 5-Aminolevulinate <=> Porphobilinogen. Reaction R00036 (CBI38_07860), as in step 3 of module M00926.
(5) Porphobilinogen <=> Hydroxymethylbilane. Reaction R00084 (CBI38_07850), as in step 4 of module M00926.
(6) Hydroxymethylbilane <=> Uroporphyrinogen III. Reaction R03165 (CBI38_18915, CBI38_21035, CBI38_07855), as in step 5 of module M00926.
(7) Uroporphyrinogen III <=> Coproporphyrinogen III. Reaction R03197 (CBI38_17025), as in step 6 of module M00926.
(8) Coproporphyrinogen III <=> Protoporphyrinogen IX. Reaction R03220 or R06895.
(9) Protoporphyrinogen IX <=> Protoporphyrin. Protoporphyrinogen IX + 3 Oxygen <=> Protoporphyrin + 3 Hydrogen peroxide (R03222, EC 1.3.3.4). Catalysed by protoporphyrinogen/coproporphyrinogen III oxidase: CBI38_17020. Alternatively: Protoporphyrinogen IX + 3 Quinone <=> Protoporphyrin + 3 Hydroquinone (R09489, EC 1.3.5.3). Catalysed by menaquinone-dependent protoporphyrinogen oxidase: CBI38_09425.
